One subsystem of Lactobacillus rhamnosus R0011 (Tjmoutinho/Lactobacillus), a genome-scale metabolic model of Lacticaseibacillus rhamnosus R0011: 7 reactions and 8 genes.
The model file names no subsystems; reactions are grouped by the subsystem or pathway that their identifiers have in BiGG, VMH, KEGG or MetaCyc, so a group may be only a fragment of its pathway.

1. ATP:thiamine diphosphotransferase, EC 2.7.6.2
   ATP + Thiamin <-> AMP + TPP + H+  (cytosol)
   Genes: 880592_._5_._peg_._756

2. ATP:thiamin-phosphate phosphotransferase, EC 2.7.4.16
   ATP + H+ + Thiamine phosphate <-> ADP + TPP  (cytosol)
   Genes: 880592_._5_._peg_._224

3. Thiamin hydrolase, EC 3.5.99.2
   H2O + Thiamin -> H+ + Toxopyrimidine + 4-Methyl-5--2-hydroxyethyl-thiazole  (cytosol)
   Genes: 880592_._5_._peg_._1731 or 880592_._5_._peg_._1356

4. ATP:4-amino-5-hydroxymethyl-2-methylpyrimidine 5-phosphotransferase, EC 2.7.1.49
   ATP + Toxopyrimidine <-> ADP + H+ + 4-Amino-5-phosphomethyl-2-methylpyrimidine  (cytosol)
   Genes: 880592_._5_._peg_._1735 or 880592_._5_._peg_._2006

5. ATP:4-amino-2-methyl-5-phosphomethylpyrimidine phosphotransferase, EC 2.7.4.7
   ATP + H+ + 4-Amino-5-phosphomethyl-2-methylpyrimidine <-> ADP + 4-Amino-2-methyl-5-diphosphomethylpyrimidine  (cytosol)
   Genes: 880592_._5_._peg_._1735 or 880592_._5_._peg_._2006

6. 2-methyl-4-amino-5-hydroxymethylpyrimidine-diphosphate:4-methyl-5-(2-phosphoethyl)-thiazole 2-methyl-4-aminopyridine-5-methenyltransferase, EC 2.5.1.3
   4-Methyl-5--2-phosphoethyl-thiazole + 4-Amino-2-methyl-5-diphosphomethylpyrimidine <-> PPi + Thiamine phosphate  (cytosol)
   Genes: 880592_._5_._peg_._1734

7. ATP:4-methyl-5-(2-hydroxyethyl)-thiazole 2-phosphotransferase, EC 2.7.1.50
   ATP + 4-Methyl-5--2-hydroxyethyl-thiazole <-> ADP + H+ + 4-Methyl-5--2-phosphoethyl-thiazole  (cytosol)
   Genes: 880592_._5_._peg_._1733

Subsystem: Thiamine metabolism